Methane metabolism in Oscillibacter sp. CAG:155
Subsystem of 1262910.0 (lanl/friendlyNets), a genome-scale metabolic model of Oscillibacter sp. CAG:155. It holds 4 reactions and 3 genes.
The model file names no subsystems; reactions are grouped by the subsystem or pathway that their identifiers have in BiGG, VMH, KEGG or MetaCyc, so a group may be only a fragment of its pathway.

- D-fructose-6-phosphate + ATP => D-fructose-1,6-bisphosphate + ADP + H+ in the cytosol. ATP:D-fructose-6-phosphate 1-phosphotransferase (EC 2.7.1.11), encoded by CDC69712.1 or CDC71502.1.
- D-fructose-1,6-bisphosphate <=> Glycerone-phosphate + Glyceraldehyde3-phosphate in the cytosol. D-fructose-1,6-bisphosphate D-glyceraldehyde-3-phosphate-lyase (glycerone-phosphate-forming) (EC 4.1.2.13), encoded by CDC69709.1.
- Methanol + NAD => NADH + Formaldehyde + H+ in the cytosol. methanol:NAD+ oxidoreductase (EC 1.1.1.244), no gene assigned.
- Formaldehyde + GSH <=> S-(Hydroxymethyl)glutathione in the cytosol. S-(hydroxymethyl)glutathione synthase (EC 4.4.1.22), no gene assigned.